Glycerophospholipid metabolism - Stutzerimonas stutzeri RCH2
KEGG pathway psh00564
Organism: Stutzerimonas stutzeri RCH2 (Prokaryotes > Bacteria > other Gammaproteobacteria > Stutzerimonas)
The steps and any description are KEGG's general ones. This genome's genes are matched to them by orthology.
Class: Metabolism > Lipid metabolism

[Phosphatidylethanolamine (PE) biosynthesis, PA => PS => PE (module M00093, complete in this genome)]
Step 1: Phosphatidate => CDP-diacylglycerol. CTP + Phosphatidate <=> Diphosphate + CDP-diacylglycerol (R01799, EC 2.7.7.41). Catalysed by phosphatidate cytidylyltransferase: Psest_2837.
Step 2: CDP-diacylglycerol => Phosphatidylserine. CDP-diacylglycerol + L-Serine <=> CMP + Phosphatidylserine (R01800, EC 2.7.8.8). Catalysed by CDP-diacylglycerol---serine O-phosphatidyltransferase: Psest_1039.
Step 3: Phosphatidylserine => Phosphatidylethanolamine. Phosphatidylserine <=> Phosphatidylethanolamine + CO2 (R02055, EC 4.1.1.65). Catalysed by phosphatidylserine decarboxylase: Psest_0493.

[Further reactions]
  1,2-Diacyl-sn-glycerol => Phosphatidate. ATP + 1,2-Diacyl-sn-glycerol <=> ADP + Phosphatidate (R02240, EC 2.7.1.107). Catalysed by diacylglycerol kinase (ATP): Psest_2225, Psest_3461.
  sn-Glycero-3-phosphocholine => sn-Glycerol 3-phosphate + Choline. sn-Glycero-3-phosphocholine + H2O <=> Choline + sn-Glycerol 3-phosphate (R01030, EC 3.1.4.46). Catalysed by glycerophosphoryl diester phosphodiesterase: Psest_0228, Psest_1664.
  sn-Glycerol 3-phosphate <=> Glycerone phosphate. sn-Glycerol 3-phosphate + NAD+ <=> Glycerone phosphate + NADH + H+ (R00842, EC 1.1.1.94). Catalysed by glycerol-3-phosphate dehydrogenase (NAD(P)+): Psest_2471.
  1-Acyl-sn-glycerol 3-phosphate => Phosphatidate. Phosphatidate + CoA <=> 1-Acyl-sn-glycerol 3-phosphate + Acyl-CoA (R02241, EC 2.3.1.51). Catalysed by 1-acyl-sn-glycerol-3-phosphate acyltransferase: Psest_0008.
  sn-Glycerol 3-phosphate <=> Glycerone phosphate. sn-Glycerol 3-phosphate + NADP+ <=> Glycerone phosphate + NADPH + H+ (R00844, EC 1.1.1.94). Catalysed by glycerol-3-phosphate dehydrogenase (NAD(P)+): Psest_2471.
  sn-Glycerol 3-phosphate <=> Glycerone phosphate. sn-Glycerol 3-phosphate + FAD <=> Glycerone phosphate + FADH2 (R00848, EC 1.1.5.3). Catalysed by glycerol-3-phosphate dehydrogenase: Psest_1453, Psest_2775.
  sn-Glycerol 3-phosphate => 1-Acyl-sn-glycerol 3-phosphate. sn-Glycerol 3-phosphate + Acyl-CoA <=> 1-Acyl-sn-glycerol 3-phosphate + CoA (R00851, EC 2.3.1.15). Catalysed by glycerol-3-phosphate O-acyltransferase: Psest_1608.
  sn-Glycerol 3-phosphate => 1-Acyl-sn-glycerol 3-phosphate. Acyl phosphate + sn-Glycerol 3-phosphate <=> 1-Acyl-sn-glycerol 3-phosphate + Orthophosphate (R12241, EC 2.3.1.275). Catalysed by acyl phosphate:glycerol-3-phosphate acyltransferase: Psest_3678.
  Ethanolamine <=> Acetaldehyde. Ethanolamine <=> Acetaldehyde + Ammonia (R00749, EC 4.3.1.7). Catalysed by ethanolamine ammonia-lyase large subunit: Psest_0669; ethanolamine ammonia-lyase small subunit: Psest_0668.
  sn-Glycero-3-phosphoethanolamine => Ethanolamine + sn-Glycerol 3-phosphate. sn-Glycero-3-phosphoethanolamine + H2O <=> Ethanolamine + sn-Glycerol 3-phosphate (R01470, EC 3.1.4.46). Catalysed by glycerophosphoryl diester phosphodiesterase: Psest_0228, Psest_1664.
  CDP-diacylglycerol => Phosphatidylglycerophosphate. CDP-diacylglycerol + sn-Glycerol 3-phosphate <=> CMP + Phosphatidylglycerophosphate (R01801, EC 2.7.8.5). Catalysed by CDP-diacylglycerol---glycerol-3-phosphate 3-phosphatidyltransferase: Psest_2258.
  Phosphatidylglycerophosphate => Phosphatidylglycerol. Phosphatidylglycerophosphate + H2O <=> Phosphatidylglycerol + Orthophosphate (R02029, EC 3.1.3.27). Catalysed by phosphatidylglycerophosphatase A: Psest_3546.
  Phosphatidylglycerol => Cardiolipin. 2 Phosphatidylglycerol <=> Cardiolipin + Glycerol (R07390, EC 2.7.8.-). Catalysed by cardiolipin synthase A/B: Psest_2160, Psest_3196.
  Phosphatidylglycerol => Cardiolipin. Phosphatidylglycerol + Phosphatidylethanolamine <=> Cardiolipin + Ethanolamine (R11062, EC 2.7.8.-). Catalysed by cardiolipin synthase C: Psest_3796.

[Modules complete in this genome]
  Phosphatidylethanolamine (PE) biosynthesis, PA => PS => PE (M00093)
